One subsystem of S42_minglc_871_04-11-2021 (andreas-wagner-uzh/community-assembly-2022), a genome-scale metabolic model of an organism or community that the file does not name: 4 reactions.
The model file names no subsystems; reactions are grouped by the subsystem or pathway that their identifiers have in BiGG, VMH, KEGG or MetaCyc, so a group may be only a fragment of its pathway.

- NADPH + H+ + Malonate => H2O + NADP + 3-Oxopropanoate in the cytosol. 3-Oxopropanoate:NADP+ oxidoreductase, no gene assigned.
- NAD + CoA + 3-Oxopropanoate => NADH + CO2 + Acetyl-CoA + H+ in the cytosol. 3-Oxopropanoate:NAD+ oxidoreductase (decarboxylating,, no gene assigned.
- H2O + O2 + 1,3-Propanediamine => NH3 + H2O2 + 3-Aminopropanal in the cytosol. 1,3-Diaminopropane:oxygen oxidoreductase (deaminating), no gene assigned.
- FAD + Propionyl-CoA <=> Acrylyl-CoA + fadh2 in the cytosol. Propanoyl-CoA:(acceptor) 2,3-oxidoreductase, no gene assigned.

Subsystem: beta-Alanine metabolism